Fatty Acid Degradation in Bacteroides sp. N54.MGS-20
Subsystem of 1637511.0 (lanl/friendlyNets), a genome-scale metabolic model of Bacteroides sp. N54.MGS-20. It holds 8 reactions and 1 gene.
The model file names no subsystems; reactions are grouped by the subsystem or pathway that their identifiers have in BiGG, VMH, KEGG or MetaCyc, so a group may be only a fragment of its pathway.

1. Octanoyl-CoA:oxygen 2-oxidoreductase (rxn02679_c0), EC 1.3.3.6, 1.3.99.-, 1.3.99.13
   FAD + Octanoyl-CoA + H+ <-> FADH2 + (2E)-Octenoyl-CoA  (cytosol)
   Genes: WP_122143465.1

2. Lauroyl-CoA:(acceptor) 2,3-oxidoreductase (rxn02720_c0), EC 1.3.3.6, 1.3.99.-, 1.3.99.13
   Lauroyl-CoA + FAD + H+ <-> (2E)-Dodecenoyl-CoA + FADH2  (cytosol)
   Genes: WP_122143465.1

3. Decanoyl-CoA:(acceptor) 2,3-oxidoreductase (rxn03253_c0), EC 1.3.3.6, 1.3.99.-, 1.3.99.13
   Decanoyl-CoA + FAD + H+ <-> (2E)-Decenoyl-CoA + FADH2  (cytosol)
   Genes: WP_122143465.1

4. Glutaryl-CoA:(acceptor) 2,3-oxidoreductase (decarboxylating) (rxn01802_c0), EC 1.3.99.7
   Glutaryl-CoA + FAD + H+ -> Crotonyl-CoA + CO2 + FADH2  (cytosol)
   Genes: WP_122143465.1

5. Butanoyl-CoA:oxygen 2-oxidoreductase (rxn00872_c0), EC 1.3.3.6, 1.3.8.1, 1.3.99.-
   Crotonyl-CoA + FADH2 -> Butyryl-CoA + FAD + H+  (cytosol)
   Genes: WP_122143465.1

6. Tetradecanoyl-CoA:(acceptor) 2,3-oxidoreductase (rxn02803_c0), EC 1.3.3.6, 1.3.99.-, 1.3.99.13
   FAD + H+ + Myristoyl-CoA <-> (2E)-Tetradecenoyl-CoA + FADH2  (cytosol)
   Genes: WP_122143465.1

7. Palmitoyl-CoA:oxygen 2-oxidoreductase (rxn00946_c0), EC 1.3.3.6, 1.3.8.9, 1.3.99.-
   FAD + H+ + Palmitoyl-CoA <-> (2E)-Hexadecenoyl-CoA + FADH2  (cytosol)
   Genes: WP_122143465.1

8. Hexanoyl-CoA:(acceptor) 2,3-oxidoreductase (rxn03251_c0), EC 1.3.3.6, 1.3.8.1, 1.3.99.-
   Hexanoyl-CoA + FAD + H+ <-> (2E)-Hexenoyl-CoA + FADH2  (cytosol)
   Genes: WP_122143465.1